Cardiolipin Biosynthesis CL(14:0/14:0/14:0/i-19:0) (SMP0273200)

Organism: Mus musculus
Category: Metabolite Pathway / Metabolic

Summary
Cardiolipin (CL) is an important component of the inner mitochondrial membrane where it constitutes about 20% of the total lipid composition. It is essential for the optimal function of numerous enzymes that are involved in mitochondrial energy metabolism (Wikipedia). Cardiolipin biosynthesis occurs mainly in the mitochondria, but there also exists an alternative synthesis route for CDP-diacylglycerol that takes place in the endoplasmic reticulum. This second route may supplement this pathway. All membrane-localized enzymes are coloured dark green in the image. First, dihydroxyacetone phosphate (or glycerone phosphate) from glycolysis is used by the cytosolic enzyme glycerol-3-phosphate dehydrogenase [NAD(+)] to synthesize sn-glycerol 3-phosphate. Second, the mitochondrial outer membrane enzyme glycerol-3-phosphate acyltransferase esterifies an acyl-group to the sn-1 position of sn-glycerol 3-phosphate to form 1-acyl-sn-glycerol 3-phosphate (lysophosphatidic acid or LPA). Third, the enzyme 1-acyl-sn-glycerol-3-phosphate acyltransferase converts LPA into phosphatidic acid (PA or 1,2-diacyl-sn-glycerol 3-phosphate) by esterifying an acyl-group to the sn-2 position of the glycerol backbone. PA is then transferred to the inner mitochondrial membrane to continue cardiolipin synthesis. Fourth, magnesium-dependent phosphatidate cytidylyltransferase catalyzes the conversion of PA into CDP-diacylglycerol. Fifth, CDP-diacylglycerol--glycerol-3-phosphate 3-phosphatidyltransferase synthesizes phosphatidylglycerophosphate (PGP). Sixth, phosphatidylglycerophosphatase and protein-tyrosine phosphatase dephosphorylates PGP to form phosphatidylglycerol (PG). Last, cardiolipin synthase catalyzes the synthesis of cardiolipin by transferring a phosphatidyl group from a second CDP-diacylglycerol to PG. It requires a divalent metal cation cofactor.

References
PMID 3027100, PMID 3755721, PMID 3015943, PMID 1721057, PMID 16682971, PMID 16141072